Lactobacillus reuteri strain 480_44 (Tjmoutinho/Lactobacillus): Amino sugar and nucleotide sugar metabolism
Organism: Limosilactobacillus reuteri
12 reactions and 13 genes.
The model file names no subsystems; reactions are grouped by the subsystem or pathway that their identifiers have in BiGG, VMH, KEGG or MetaCyc, so a group may be only a fragment of its pathway.

reaction | equation | compartment | EC | gene rule | PMID
CDP-3,6-dideoxy-D-glucose 2-epimerase | CDPparatose <=> CDPtyvelose | cytosol | 5.1.3.10 | 1598_._259_._peg_._1229 or 1598_._259_._peg_._1302 | -
N-Acetyl-D-glucosamine 1-phosphate 1,6-phosphomutase | N-Acetyl-D-glucosamine 6-phosphate <=> N-Acetyl-D-glucosamine1-phosphate | cytosol | 5.4.2.3 | 1598_._259_._peg_._1192 or 1598_._259_._peg_._885 | -
UTP:N-acetyl-alpha-D-glucosamine-1-phosphate uridylyltransferase | UTP + N-Acetyl-D-glucosamine1-phosphate <=> PPi + UDP-N-acetylglucosamine | cytosol | 2.7.7.23 | 1598_._259_._peg_._1143 and 1598_._259_._peg_._1143 | -
UDP-N-acetyl-D-glucosamine 2-epimerase | H2O + UDP-N-acetylglucosamine => UDP + N-Acetyl-D-mannosamine | cytosol | 3.2.1.183, 5.1.3.14 | 1598_._259_._peg_._1229 or 1598_._259_._peg_._1302 | -
UDP-N-acetyl-D-glucosamine 4-epimerase | UDP-N-acetylglucosamine <=> UDP-N-acetyl-D-galactosamine | cytosol | 5.1.3.2, 5.1.3.7 | 1598_._259_._peg_._1329 | -
UDP-N-acetyl-D-glucosamine 2-epimerase | UDP-N-acetylglucosamine <=> UDP-N-acetyl-D-mannosamine | cytosol | 5.1.3.14 | 1598_._259_._peg_._1229 or 1598_._259_._peg_._1302 | -
Phosphoenolpyruvate:UDP-N-acetyl-D-glucosamine 1-carboxyvinyl-transferase | UDP-N-acetylglucosamine + Phosphoenolpyruvate <=> Phosphate + UDP-N-acetylglucosamine enolpyruvate | cytosol | 2.5.1.7 | 1598_._259_._peg_._115 or 1598_._259_._peg_._1154 | -
UDP-N-acetylmuramate:NADP+ oxidoreductase | NADP + UDP-MurNAc <=> NADPH + H+ + UDP-N-acetylglucosamine enolpyruvate | cytosol | 1.1.1.158, 1.3.1.98 | 1598_._259_._peg_._36 | -
Acetyl-CoA:D-glucosamine-1-phosphate N-acetyltransferase | Acetyl-CoA + D-Glucosamine1-phosphate => CoA + H+ + N-Acetyl-D-glucosamine1-phosphate | cytosol | 2.3.1.157 | 1598_._259_._peg_._1143 and 1598_._259_._peg_._1143 | -
ATP:D-galacturonate 1-phosphotransferase | ATP + D-Galacturonate <=> ADP + H+ + D-Galacturonate 1-phosphate | cytosol | 2.7.1.44 | 1598_._259_._peg_._439 | -
D-Glucosamine 1-phosphate 1,6-phosphomutase | D-Glucosamine1-phosphate <=> D-Glucosamine phosphate | cytosol | 5.4.2.10 | 1598_._259_._peg_._2319 or 1598_._259_._peg_._42 | -
D-glucosamine-6-phosphate aminohydrolase (ketol isomerizing) | H2O + D-Glucosamine phosphate => NH3 + D-fructose-6-phosphate | cytosol | 3.5.99.6 | 1598_._259_._peg_._1915 | -

Genes: 1598_._259_._peg_._1229, 1598_._259_._peg_._1302, 1598_._259_._peg_._1329, 1598_._259_._peg_._1192, 1598_._259_._peg_._885, 1598_._259_._peg_._1915, 1598_._259_._peg_._36, 1598_._259_._peg_._115, 1598_._259_._peg_._1154, 1598_._259_._peg_._1143, 1598_._259_._peg_._439, 1598_._259_._peg_._2319, 1598_._259_._peg_._42